CoA synthesis in Bacillus cereus BAG6X1 2
Subsystem of AGORA2 Bacillus cereus BAG6X1 2, a genome-scale metabolic model of Bacillus cereus BAG6X1 2, version 2.01. It holds 12 reactions and 16 genes.

1. acyl-carrier protein synthase, EC 2.7.8.7
   apoprotein + CoA -> acyl carrier protein + H+ + adenosine 3,5-bismonophosphate(4-)  (cytosol)
   Genes: IEQ_RS00815

2. ATP:Pantothenate 4-Phosphotransferase, EC 2.7.1.33
   ATP + pantetheine <-> ADP + H+ + Pantetheine 4-phosphate  (cytosol)
   Genes: 1053195.3.2504_8.peg or 1053195.3.5266_9.peg

3. Phosphopantetheine Adenylyltransferase (Ec 2.7.7.3)
   ATP + H+ + Pantetheine 4-phosphate -> Dephospho-CoA + Diphosphate  (cytosol)
   Genes: 1053195.3.315_16.peg or 1053195.3.3236_16.peg or 1053195.3.3406_15.peg

4. Dephospho Coenzyme A Kinase, EC 2.7.1.24
   ATP + Dephospho-CoA -> ADP + CoA + H+  (cytosol)
   Genes: 1053195.3.4044_12.peg

5. 2 dehydropantoate formaldehyde lyase 3 methyl 2 oxobutanoate forming
   2-Dehydropantoate <-> 3-methyl-2-oxobutanoate + formaldehyde  (cytosol)
   Genes: IEQ_RS01180

6. 3-methyl-2-oxobutanoate hydroxymethyltransferase, EC 2.1.2.11
   3-methyl-2-oxobutanoate + H2O + 5,10-Methylenetetrahydrofolate -> 2-Dehydropantoate + 5,6,7,8-Tetrahydrofolate  (cytosol)
   Genes: 1053195.3.1341.peg

7. 2-dehydropantoate 2-reductase, EC 1.1.1.169
   2-Dehydropantoate + H+ + NADPH -> NADP+ + (R)-Pantoate  (cytosol)
   Genes: 1053195.3.1618.peg or 1053195.3.3397.peg

8. pantothenate synthase, EC 6.3.2.1
   beta-alanine + ATP + (R)-Pantoate -> AMP + H+ + (R)-Pantothenate + Diphosphate  (cytosol)
   Genes: 1053195.3.1342.peg

9. Pantothenate Kinase, EC 2.7.1.33
   ATP + (R)-Pantothenate -> D-4-Phosphopantothenate + ADP + H+  (cytosol)
   Genes: 1053195.3.2504_8.peg or 1053195.3.5266_9.peg

10. Phosphopantothenate-Cysteine Ligase, EC 6.3.2.-, 6.3.2.5
   D-4-Phosphopantothenate + ATP + L-cysteine -> N-((R)-4-Phosphopantothenoyl)-L-cysteine + AMP + H+ + Diphosphate  (cytosol)
   Genes: IEQ_RS16340 or IEQ_RS12420

11. Phosphopantothenoylcysteine Decarboxylase, EC 4.1.1.36
   N-((R)-4-Phosphopantothenoyl)-L-cysteine + H+ -> CO2 + Pantetheine 4-phosphate  (cytosol)
   Genes: 1053195.3.3344.peg

12. (R)-4-Phosphopantothenate:L-Cysteine Ligase Ec:6.3.2.5
   D-4-Phosphopantothenate + CTP + L-cysteine -> N-((R)-4-Phosphopantothenoyl)-L-cysteine + CMP + H+ + Diphosphate  (cytosol)
   Genes: 1053195.3.2521.peg or 1053195.3.3344.peg